octane oxidation in an organism or community that the file does not name
Subsystem of filtered-Reactions.tbl (DriesClose/Validation-PaRMMoSaHN), a genome-scale metabolic model of an organism or community that the file does not name. It holds 25 reactions and 1 gene.

- H2O + NADP + 2,5-Dioxopentanoate <-> 2 H+ + 2-Oxoglutarate + NADPH in the cytosol. 2,5-dioxopentanoate:NADP+ 5-oxidoreductase (EC 1.2.1.3, 1.1.1.70), encoded by BCPNCO_19415.
- H2O + NAD + Acetaldehyde -> 2 H+ + NADH + Acetate in the cytosol. Acetaldehyde:NAD+ oxidoreductase (EC 1.2.1.3, 1.1.1.70), encoded by BCPNCO_19415.
- 2 H+ + NADH + beta-Alanine <-> H2O + NAD + 3-Aminopropanal in the cytosol. 3-aminopropanal:NAD+ oxidoreductase (EC 1.2.1.3, 1.1.1.70), encoded by BCPNCO_19415.
- H2O + NAD + D-Glyceraldehyde -> 2 H+ + NADH + Glycerate in the cytosol. D-Glyceraldehyde:NAD+ oxidoreductase (EC 1.2.1.3, 1.1.1.70), encoded by BCPNCO_19415.
- H2O + NADP + 4-Aminobutanal -> 2 H+ + NADPH + GABA in the cytosol. 4-Aminobutyraldehyde:NAD+ oxidoreductase (EC 1.2.1.3, 1.1.1.70), encoded by BCPNCO_19415.
- H2O + NAD + 4-Aminobutanal -> 2 H+ + NADH + GABA in the cytosol. 4-aminobutanal:NAD+ 1-oxidoreductase (EC 1.2.1.3, 1.1.1.70), encoded by BCPNCO_19415.
- H2O + NAD + Indoleacetaldehyde <-> 2 H+ + NADH + Indoleacetate in the cytosol. Indole-3-acetaldehyde:NAD+ oxidoreductase (EC 1.2.1.3, 1.1.1.70), encoded by BCPNCO_19415.
- H2O + NAD + 2-Propyn-1-al <-> 2 H+ + NADH + Propynoate in the cytosol. 2-Propyn-1-al:NAD+ oxidoreductase (EC 1.2.1.3, 1.1.1.70), encoded by BCPNCO_19415.
- 2 H2O + NAD + Glucurone -> 3 H+ + NADH + D-Glucarate in the cytosol. D-Glucuronolactone:NAD+ oxidoreductase (EC 1.2.1.3, 1.1.1.70), encoded by BCPNCO_19415.
- H2O + NAD + 4-Trimethylammoniobutanal <-> 2 H+ + NADH + gamma-butyrobetaine in the cytosol. 4-Trimethylammoniobutanal:NAD+ 1-oxidoreductase (EC 1.2.1.3, 1.1.1.70), encoded by BCPNCO_19415.
- H2O + NAD + Protocatechuatealdehyde <-> 2 H+ + NADH + Homoprotocatechuate in the cytosol. 3,4-Dihydroxyphenylacetaldehyde:NAD+ oxidoreductase (EC 1.2.1.3, 1.1.1.70), encoded by BCPNCO_19415.
- H2O + NAD + 3-Oxo-2-methylpropanoate <-> 2 H+ + NADH + Methylmalonate in the cytosol. (S)-Methylmalonate semialdehyde:NAD+ oxidoreductase (EC 1.2.1.3, 1.1.1.70), encoded by BCPNCO_19415.
- H2O + NAD + Imidazole acetaldehyde <-> 2 H+ + NADH + 4-Imidazoleacetate in the cytosol. Imidazole acetaldehyde:NAD+ oxidoreductase (EC 1.2.1.3, 1.1.1.70), encoded by BCPNCO_19415.
- H2O + NAD + 3alpha,7alpha-Dihydroxy-5beta-cholestan-26-al <-> 2 H+ + NADH + 3alpha,7alpha-Dihydroxy-5beta-cholestanate in the cytosol. 3alpha,7alpha-Dihydroxy-5beta-cholestan-26-al:NAD+ oxidoreductase (EC 1.2.1.3, 1.1.1.70), encoded by BCPNCO_19415.
- H2O + NAD + 3,4-Dihydroxymandelaldehyde <-> 2 H+ + NADH + Dihydroxymandelic acid in the cytosol. 3,4-Dihydroxymandelaldehyde:NAD+ oxidoreductase (EC 1.2.1.3, 1.1.1.70), encoded by BCPNCO_19415.
- H2O + NAD + 3-Methoxy-4-hydroxyphenylglycolaldehyde <-> 2 H+ + NADH + Vanillylmandelic acid in the cytosol. 3-Methoxy-4-hydroxyphenylglycolaldehyde:NAD+ oxidoreductase (EC 1.2.1.3, 1.1.1.70), encoded by BCPNCO_19415.
- H2O + NAD + 5-Hydroxyindoleacetaldehyde <-> 2 H+ + NADH + 5-Hydroxyindoleacetate in the cytosol. 5-Hydroxyindoleacetaldehyde:NAD+ oxidoreductase (EC 1.2.1.3, 1.1.1.70), encoded by BCPNCO_19415.
- H2O + NAD + N4-Acetylaminobutanal <-> 2 H+ + NADH + 4-Acetamidobutanoate in the cytosol. N4-Acetylaminobutanal:NAD+ oxidoreductase (EC 1.2.1.3, 1.1.1.70), encoded by BCPNCO_19415.
- H2O + NAD + 2-Chloroethanal <-> 2 H+ + NADH + Chloroacetic acid in the cytosol. Chloroacetaldehyde:NAD+ oxidoreductase (EC 1.2.1.3, 1.1.1.70), encoded by BCPNCO_19415.
- H2O + NAD + Perillaldehyde <-> 2 H+ + NADH + Perillic acid in the cytosol. Aldehyde:NAD+ oxidoreductase (EC 1.2.1.3, 1.1.1.70), encoded by BCPNCO_19415.
- H2O + NAD + octanal <-> 2 H+ + NADH + octanoate in the cytosol. 1-octanal dehydrogenase (NAD+) (EC 1.2.1.3, 1.1.1.70), encoded by BCPNCO_19415.
- H2O + NAD + 1-Octanal <-> 2 H+ + NADH + octanoate in the cytosol. fatty aldehyde dehydrogenase (EC 1.2.1.3, 1.1.1.70), encoded by BCPNCO_19415.
- H2O + NADP + Acetaldehyde -> 2 H+ + NADPH + Acetate in the cytosol. aldehyde dehydrogenase, putative / antiquitin, putative (EC 1.2.1.3, 1.1.1.70), encoded by BCPNCO_19415.
- H2O + NAD + 3-Butyn-1-al <-> 2 H+ + NADH + 3-Butynoate in the cytosol. 3-Butyn-1-al:NAD+ oxidoreductase (EC 1.2.1.3, 1.1.1.70), encoded by BCPNCO_19415.
- H2O + NAD + 2-Oxopropanal -> 2 H+ + Pyruvate + NADH in the cytosol. ALDEHYDE DEHYDROGENASE (EC 1.2.1.3, 1.1.1.70), encoded by BCPNCO_19415.